Path2Models BMID000000140374: Fluorobenzoate degradation
Organism: Pantoea ananatis (strain LMG 20103)
2 reactions and 1 gene.
The model assigns no subsystems; reactions are grouped by the KEGG pathway of their KEGG reaction, so a group may be only a fragment of its pathway. Arrows are two-way because the pipeline did not curate directions.

1. 4-fluoromuconolactone lactonohydrolase (MNXR60665_i), EC 3.1.1.45
   H2O + 4-Fluoromuconolactone <=> 2 H(+) + maleylacetate + fluoride  (intracellular)
   Genes: PANA_0187

2. 5-fluoromuconolactone lactonohydrolase (MNXR60664_i), EC 3.1.1.45
   H2O + 5-Fluoromuconolactone <=> 2 H(+) + maleylacetate + fluoride  (intracellular)
   Genes: PANA_0187